A KEGG organism pathway
Organism: Tsuneonella dongtanensis (Prokaryotes > Bacteria > Alphaproteobacteria > Tsuneonella) (part 4 of 7)
Projected from a reference pathway through KEGG orthologs, so not all of it need apply to this organism.

Reaction sequence 58 (genes listed for only part of it)
(6) 2-C-Methyl-D-erythritol 2,4-cyclodiphosphate <=> 1-Hydroxy-2-methyl-2-butenyl 4-diphosphate. 2-C-Methyl-D-erythritol 2,4-cyclodiphosphate + 2 Reduced ferredoxin <=> 1-Hydroxy-2-methyl-2-butenyl 4-diphosphate + H2O + 2 Oxidized ferredoxin (R08689, EC 1.17.7.1). Catalysed by (E)-4-hydroxy-3-methylbut-2-enyl-diphosphate synthase: ispG (A6F68_01172). Alternatively: 1-Hydroxy-2-methyl-2-butenyl 4-diphosphate + H2O + Oxidized flavodoxin <=> 2-C-Methyl-D-erythritol 2,4-cyclodiphosphate + Reduced flavodoxin (R10859, EC 1.17.7.3). Catalysed by (E)-4-hydroxy-3-methylbut-2-enyl-diphosphate synthase: ispG.
(7) 1-Hydroxy-2-methyl-2-butenyl 4-diphosphate <=> Isopentenyl diphosphate. 1-Hydroxy-2-methyl-2-butenyl 4-diphosphate + 2 Reduced ferredoxin + 2 H+ <=> Isopentenyl diphosphate + 2 Oxidized ferredoxin + H2O (R05884, EC 1.17.7.4). Catalysed by 4-hydroxy-3-methylbut-2-en-1-yl diphosphate reductase: ispH (A6F68_02820).
(8) Isopentenyl diphosphate <=> Dimethylallyl diphosphate. Reaction R01123. No gene is listed for this step.

Reaction sequence 59 (genes listed for only part of it)
(1) Malonyl-[acyl-carrier protein] <=> Malonyl-[acp] methyl ester. Reaction R09543. No gene is listed for this step.
(2) Malonyl-[acp] methyl ester <=> 3-Ketoglutaryl-[acp] methyl ester. Malonyl-[acp] methyl ester + Malonyl-[acyl-carrier protein] <=> 3-Ketoglutaryl-[acp] methyl ester + CO2 + Acyl-carrier protein (R10115, EC 2.3.1.179). Catalysed by 3-oxoacyl-[acyl-carrier-protein] synthase II: fabF.
(3) 3-Ketoglutaryl-[acp] methyl ester <=> 3-Hydroxyglutaryl-[acp] methyl ester. 3-Ketoglutaryl-[acp] methyl ester + NADPH + H+ <=> 3-Hydroxyglutaryl-[acp] methyl ester + NADP+ (R10116, EC 1.1.1.100). Catalysed by 3-oxoacyl-[acyl-carrier protein] reductase: fabG_1, fabG_3, fabG_4.
(4) 3-Hydroxyglutaryl-[acp] methyl ester <=> Enoylglutaryl-[acp] methyl ester. 3-Hydroxyglutaryl-[acp] methyl ester <=> Enoylglutaryl-[acp] methyl ester + H2O (R10117, EC 4.2.1.59). Catalysed by 3-hydroxyacyl-[acyl-carrier-protein] dehydratase: fabZ.
(5) Enoylglutaryl-[acp] methyl ester <=> Glutaryl-[acp] methyl ester. Enoylglutaryl-[acp] methyl ester + NADPH + H+ <=> Glutaryl-[acp] methyl ester + NADP+ (R10118, EC 1.3.1.10). Catalysed by enoyl-[acyl-carrier protein] reductase I: fabI.
(6) Glutaryl-[acp] methyl ester <=> 3-Ketopimeloyl-[acp] methyl ester. Glutaryl-[acp] methyl ester + Malonyl-[acyl-carrier protein] <=> 3-Ketopimeloyl-[acp] methyl ester + CO2 + Acyl-carrier protein (R10119, EC 2.3.1.179). Catalysed by 3-oxoacyl-[acyl-carrier-protein] synthase II: fabF.
(7) 3-Ketopimeloyl-[acp] methyl ester <=> 3-Hydroxypimeloyl-[acp] methyl ester. 3-Ketopimeloyl-[acp] methyl ester + NADPH + H+ <=> 3-Hydroxypimeloyl-[acp] methyl ester + NADP+ (R10120, EC 1.1.1.100). Catalysed by 3-oxoacyl-[acyl-carrier protein] reductase: fabG_1, fabG_3, fabG_4.
(8) 3-Hydroxypimeloyl-[acp] methyl ester <=> Enoylpimeloyl-[acp] methyl ester. 3-Hydroxypimeloyl-[acp] methyl ester <=> Enoylpimeloyl-[acp] methyl ester + H2O (R10121, EC 4.2.1.59). Catalysed by 3-hydroxyacyl-[acyl-carrier-protein] dehydratase: fabZ.
(9) Enoylpimeloyl-[acp] methyl ester <=> Pimeloyl-[acyl-carrier protein] methyl ester. Enoylpimeloyl-[acp] methyl ester + NADPH + H+ <=> Pimeloyl-[acyl-carrier protein] methyl ester + NADP+ (R10122, EC 1.3.1.10). Catalysed by enoyl-[acyl-carrier protein] reductase I: fabI.
(10) Pimeloyl-[acyl-carrier protein] methyl ester <=> Pimeloyl-[acyl-carrier protein]. Reaction R09725. No gene is listed for this step.

Reaction sequence 60 (genes listed for only part of it)
(1) GTP <=> Formamidopyrimidine nucleoside triphosphate. Reaction R00428 (folE), as in step 1 of reaction sequence 4.
(2) Formamidopyrimidine nucleoside triphosphate <=> 2,5-Diaminopyrimidine nucleoside triphosphate. Reaction R05046 (folE), as in step 2 of reaction sequence 4.
(3) 2,5-Diaminopyrimidine nucleoside triphosphate <=> 2,5-Diamino-6-(5'-triphosphoryl-3',4'-trihydroxy-2'-oxopentyl)-amino-4-oxopyrimidine. Reaction R05048 (folE), as in step 3 of reaction sequence 4.
(4) 2,5-Diamino-6-(5'-triphosphoryl-3',4'-trihydroxy-2'-oxopentyl)-amino-4-oxopyrimidine <=> 7,8-Dihydroneopterin 3'-triphosphate. Reaction R04639 (folE), as in step 4 of reaction sequence 4.
(5) 7,8-Dihydroneopterin 3'-triphosphate <=> 6-Carboxy-5,6,7,8-tetrahydropterin. Reaction R09959. No gene is listed for this step.
(6) 6-Carboxy-5,6,7,8-tetrahydropterin <=> 7-Carboxy-7-carbaguanine. 6-Carboxy-5,6,7,8-tetrahydropterin <=> 7-Carboxy-7-carbaguanine + Ammonia (R10002, EC 4.3.99.3). Catalysed by 7-carboxy-7-deazaguanine synthase: queE (A6F68_01408).
(7) 7-Carboxy-7-carbaguanine <=> 7-Cyano-7-carbaguanine. 2 ATP + Ammonia + 7-Carboxy-7-carbaguanine <=> 2 AMP + 2 Diphosphate + 7-Cyano-7-carbaguanine (R09978, EC 6.3.4.20). Catalysed by 7-cyano-7-deazaguanine synthase: queC (A6F68_00280).
(8) 7-Cyano-7-carbaguanine <=> 7-Aminomethyl-7-carbaguanine. 7-Aminomethyl-7-carbaguanine + 2 NADP+ <=> 7-Cyano-7-carbaguanine + 2 NADPH + 2 H+ (R07605, EC 1.7.1.13). Catalysed by 7-cyano-7-deazaguanine reductase: queF (A6F68_01530).

Reaction sequence 61
(1) L-Glutamine <=> Carbamoyl phosphate. 2 ATP + L-Glutamine + HCO3- + H2O <=> 2 ADP + Orthophosphate + L-Glutamate + Carbamoyl phosphate (R00575, EC 6.3.5.5). Catalysed by carbamoyl-phosphate synthase large subunit: carB (A6F68_02135); carbamoyl-phosphate synthase small subunit: carA (A6F68_02133).
(2) Carbamoyl phosphate <=> N-Carbamoyl-L-aspartate. Carbamoyl phosphate + L-Aspartate <=> Orthophosphate + N-Carbamoyl-L-aspartate (R01397, EC 2.1.3.2). Catalysed by aspartate carbamoyltransferase catalytic subunit: pyrB (A6F68_02450).
(3) N-Carbamoyl-L-aspartate <=> (S)-Dihydroorotate. (S)-Dihydroorotate + H2O <=> N-Carbamoyl-L-aspartate (R01993, EC 3.5.2.3). Catalysed by dihydroorotase: pyrC_1 (A6F68_02449), pyrC_2 (A6F68_02758).
(4) (S)-Dihydroorotate <=> Orotate. (S)-Dihydroorotate + Quinone <=> Orotate + Hydroquinone (R01868, EC 1.3.5.2). Catalysed by dihydroorotate dehydrogenase: pyrD (A6F68_00520).
(5) Orotate + 5-Phospho-alpha-D-ribose 1-diphosphate <=> Orotidine 5'-phosphate. Orotidine 5'-phosphate + Diphosphate <=> Orotate + 5-Phospho-alpha-D-ribose 1-diphosphate (R01870, EC 2.4.2.10). Catalysed by orotate phosphoribosyltransferase: pyrE (A6F68_01625).
(6) Orotidine 5'-phosphate <=> UMP. Orotidine 5'-phosphate <=> UMP + CO2 (R00965, EC 4.1.1.23). Catalysed by orotidine-5'-phosphate decarboxylase: pyrF (A6F68_01395).

Reaction sequence 62 (genes listed for only part of it)
(1) Chorismate <=> 4-Hydroxybenzoate. Reaction R01302. No gene is listed for this step.
(2) 4-Hydroxybenzoate + all-trans-Polyprenyl diphosphate <=> 4-Hydroxy-3-polyprenylbenzoate. all-trans-Polyprenyl diphosphate + 4-Hydroxybenzoate <=> 4-Hydroxy-3-polyprenylbenzoate + Diphosphate (R05000, EC 2.5.1.39). Catalysed by 4-hydroxybenzoate polyprenyltransferase: ubiA (A6F68_02744).
(3) 4-Hydroxy-3-polyprenylbenzoate <=> 2-Polyprenylphenol. Reaction R04985. No gene is listed for this step.
(4) 2-Polyprenylphenol <=> 2-Polyprenyl-6-hydroxyphenol. Reaction R08768. No gene is listed for this step.
(5) 2-Polyprenyl-6-hydroxyphenol <=> 2-Polyprenyl-6-methoxyphenol. 2-Polyprenyl-6-hydroxyphenol + S-Adenosyl-L-methionine <=> 2-Polyprenyl-6-methoxyphenol + S-Adenosyl-L-homocysteine (R08769, EC 2.1.1.222). Catalysed by 2-polyprenyl-6-hydroxyphenyl methylase / 3-demethylubiquinone-9 3-methyltransferase: ubiG (A6F68_00773).
(6) 2-Polyprenyl-6-methoxyphenol <=> 2-Methoxy-6-all-trans-polyprenyl-1,4-benzoquinol. 2-Polyprenyl-6-methoxyphenol + Oxygen <=> 2-Methoxy-6-all-trans-polyprenyl-1,4-benzoquinol + H2O (R12658, EC 1.14.13.-). Catalysed by 2-octaprenyl-6-methoxyphenol hydroxylase: ubiH (A6F68_01224).
(7) 2-Methoxy-6-all-trans-polyprenyl-1,4-benzoquinol <=> 5-Methoxy-2-methyl-3-(all-trans-polyprenyl)benzene-1,4-diol. S-Adenosyl-L-methionine + 2-Methoxy-6-all-trans-polyprenyl-1,4-benzoquinol <=> S-Adenosyl-L-homocysteine + 5-Methoxy-2-methyl-3-(all-trans-polyprenyl)benzene-1,4-diol (R09737, EC 2.1.1.201). Catalysed by demethylmenaquinone methyltransferase / 2-methoxy-6-polyprenyl-1,4-benzoquinol methylase: ubiE_2 (A6F68_02951).
(8) 5-Methoxy-2-methyl-3-(all-trans-polyprenyl)benzene-1,4-diol <=> 3-Demethylubiquinol. 5-Methoxy-2-methyl-3-(all-trans-polyprenyl)benzene-1,4-diol + Reduced acceptor + Oxygen <=> 3-Demethylubiquinol + Acceptor + H2O (R12067, EC 1.14.99.60). Catalysed by 3-demethoxyubiquinol 3-hydroxylase: coq7 (A6F68_00427).
(9) 3-Demethylubiquinol <=> Ubiquinol. S-Adenosyl-L-methionine + 3-Demethylubiquinol <=> S-Adenosyl-L-homocysteine + Ubiquinol (R12657, EC 2.1.1.64). Catalysed by 2-polyprenyl-6-hydroxyphenyl methylase / 3-demethylubiquinone-9 3-methyltransferase: ubiG.

Reaction sequence 63 (genes listed for only part of it)
(1) L-Glutamyl-tRNA(Glu) <=> (S)-4-Amino-5-oxopentanoate. Reaction R04109. No gene is listed for this step.
(2) (S)-4-Amino-5-oxopentanoate <=> 5-Aminolevulinate. Reaction R02272. No gene is listed for this step.
(3) 5-Aminolevulinate <=> Porphobilinogen. Reaction R00036 (hemB), as in step 4 of reaction sequence 53.
(4) Porphobilinogen <=> Hydroxymethylbilane. Reaction R00084 (hemC), as in step 5 of reaction sequence 53.
(5) Hydroxymethylbilane <=> Uroporphyrinogen III. Reaction R03165 (A6F68_02481), as in step 6 of reaction sequence 53.
(6) Uroporphyrinogen III <=> Precorrin 2. 2 S-Adenosyl-L-methionine + Uroporphyrinogen III <=> 2 S-Adenosyl-L-homocysteine + Precorrin 2 (R03194, EC 2.1.1.107). Catalysed by uroporphyrin-III C-methyltransferase / precorrin-2 dehydrogenase / sirohydrochlorin ferrochelatase: cysG_2 (A6F68_01553); uroporphyrin-III C-methyltransferase: cysG_1 (A6F68_01525).
(7) Precorrin 2 <=> Sirohydrochlorin. Precorrin 2 + NAD+ <=> Sirohydrochlorin + NADH + H+ (R03947, EC 1.3.1.76). Catalysed by uroporphyrin-III C-methyltransferase / precorrin-2 dehydrogenase / sirohydrochlorin ferrochelatase: cysG_2.
(8) Sirohydrochlorin <=> Siroheme. Siroheme + 2 H+ <=> Fe2+ + Sirohydrochlorin (R02864, EC 4.99.1.4). Catalysed by uroporphyrin-III C-methyltransferase / precorrin-2 dehydrogenase / sirohydrochlorin ferrochelatase: cysG_2.

Reaction sequence 64 (genes listed for only part of it)
(1) Phenylacetic acid <=> Phenylacetyl-CoA. ATP + Phenylacetic acid + CoA <=> AMP + Diphosphate + Phenylacetyl-CoA (R02539, EC 6.2.1.30). Catalysed by phenylacetate-CoA ligase: paaK (A6F68_02600).
(2) Phenylacetyl-CoA <=> 2-(1,2-Epoxy-1,2-dihydrophenyl)acetyl-CoA. Reaction R09838. No gene is listed for this step.
(3) 2-(1,2-Epoxy-1,2-dihydrophenyl)acetyl-CoA <=> 2-Oxepin-2(3H)-ylideneacetyl-CoA (R09837, EC 5.3.3.18). Catalysed by 2-(1,2-epoxy-1,2-dihydrophenyl)acetyl-CoA isomerase: paaG (A6F68_01889).
(4) 2-Oxepin-2(3H)-ylideneacetyl-CoA <=> 3-Oxo-5,6-dehydrosuberyl-CoA semialdehyde. Reaction R09836. No gene is listed for this step.
(5) 3-Oxo-5,6-dehydrosuberyl-CoA semialdehyde <=> 3-Oxo-5,6-dehydrosuberyl-CoA. Reaction R09820. No gene is listed for this step.
(6) 3-Oxo-5,6-dehydrosuberyl-CoA <=> 5-Carboxy-2-pentenoyl-CoA. 3-Oxo-5,6-dehydrosuberyl-CoA + CoA <=> 5-Carboxy-2-pentenoyl-CoA + Acetyl-CoA (R09839, EC 2.3.1.223). Catalysed by 2-(1,2-epoxy-1,2-dihydrophenyl)acetyl-CoA isomerase: paaG.
(7) 5-Carboxy-2-pentenoyl-CoA <=> (3S)-3-Hydroxyadipyl-CoA. 5-Carboxy-2-pentenoyl-CoA + H2O <=> (3S)-3-Hydroxyadipyl-CoA (R06942, EC 4.2.1.17). Catalysed by enoyl-CoA hydratase: echA8_3.
(8) (3S)-3-Hydroxyadipyl-CoA <=> 3-Oxoadipyl-CoA. (3S)-3-Hydroxyadipyl-CoA + NAD+ <=> 3-Oxoadipyl-CoA + NADH + H+ (R06941, EC 1.1.1.157). Catalysed by 3-hydroxybutyryl-CoA dehydrogenase: mmgB (A6F68_00224).
(9) 3-Oxoadipyl-CoA <=> Succinyl-CoA. Succinyl-CoA + Acetyl-CoA <=> CoA + 3-Oxoadipyl-CoA (R00829, EC 2.3.1.16). Catalysed by acetyl-CoA acyltransferase: fadA_1, pcaF.

Reaction sequence 65 (genes listed for only part of it)
(1) L-Tryptophan <=> L-Formylkynurenine. L-Tryptophan + Oxygen <=> L-Formylkynurenine (R00678, EC 1.13.11.11, 1.13.11.52). Catalysed by tryptophan 2,3-dioxygenase: kynA_1 (A6F68_00230), kynA_2 (A6F68_02653); indoleamine 2,3-dioxygenase: A6F68_02366.
(2) L-Formylkynurenine <=> L-Kynurenine. L-Formylkynurenine + H2O <=> Formate + L-Kynurenine (R01959, EC 3.5.1.9). Catalysed by arylformamidase: A6F68_01546.
(3) L-Kynurenine <=> 3-Hydroxy-L-kynurenine. Reaction R01960. No gene is listed for this step.
(4) 3-Hydroxy-L-kynurenine <=> 3-Hydroxyanthranilate. 3-Hydroxy-L-kynurenine + H2O <=> 3-Hydroxyanthranilate + L-Alanine (R02668, EC 3.7.1.3). Catalysed by kynureninase: kynU (A6F68_02505).
(5) 3-Hydroxyanthranilate <=> 2-Amino-3-carboxymuconate semialdehyde. Reaction R02665. No gene is listed for this step.
(6) 2-Amino-3-carboxymuconate semialdehyde <=> Quinolinate. Quinolinate + H2O <=> 2-Amino-3-carboxymuconate semialdehyde (R04293). Non-enzymatic.
(7) Quinolinate <=> Nicotinate D-ribonucleotide. Reaction R03348 (nadC), as in step 3 of reaction sequence 20.
(8) Nicotinate D-ribonucleotide <=> Deamino-NAD+. Reaction R03005 (nadD), as in step 4 of reaction sequence 20.
(9) Deamino-NAD+ <=> NAD+. Reaction R00257 (nadE), as in step 5 of reaction sequence 20.

Reaction sequence 66 (genes listed for only part of it)
(1) Sulfur-carrier protein <=> Adenylyl-[sulfur-carrier protein]. Reaction R07459. No gene is listed for this step.
(2) Adenylyl-[sulfur-carrier protein] <=> Thiocarboxy-[sulfur-carrier protein]. Reaction R07461. No gene is listed for this step.
(3) New starting compound: L-Tyrosine <=> Iminoglycine. Reaction R10246. No gene is listed for this step.
(4) 1-Deoxy-D-xylulose 5-phosphate + Iminoglycine + Thiocarboxy-[sulfur-carrier protein] <=> 2-[(2R,5Z)-2-Carboxy-4-methylthiazol-5(2H)-ylidene]ethyl phosphate. 1-Deoxy-D-xylulose 5-phosphate + Iminoglycine + Thiocarboxy-[sulfur-carrier protein] <=> 2-[(2R,5Z)-2-Carboxy-4-methylthiazol-5(2H)-ylidene]ethyl phosphate + Sulfur-carrier protein + 2 H2O (R10247, EC 2.8.1.10). Catalysed by thiazole synthase: thiG (A6F68_00513).
(5) 2-[(2R,5Z)-2-Carboxy-4-methylthiazol-5(2H)-ylidene]ethyl phosphate <=> 2-(2-Carboxy-4-methylthiazol-5-yl)ethyl phosphate. Reaction R09977. No gene is listed for this step.
(6) New starting compound: Aminoimidazole ribotide <=> 4-Amino-2-methyl-5-(phosphooxymethyl)pyrimidine. Aminoimidazole ribotide + S-Adenosyl-L-methionine <=> 4-Amino-2-methyl-5-(phosphooxymethyl)pyrimidine + 5'-Deoxyadenosine + L-Methionine + Formate + CO (R03472, EC 4.1.99.17). Catalysed by phosphomethylpyrimidine synthase: thiC_2 (A6F68_02778).
(7) 4-Amino-2-methyl-5-(phosphooxymethyl)pyrimidine <=> 4-Amino-5-hydroxymethyl-2-methylpyrimidine diphosphate. ATP + 4-Amino-2-methyl-5-(phosphooxymethyl)pyrimidine <=> ADP + 4-Amino-5-hydroxymethyl-2-methylpyrimidine diphosphate (R04509, EC 2.7.4.7). Catalysed by hydroxymethylpyrimidine/phosphomethylpyrimidine kinase: thiD (A6F68_01195).
(8) 4-Amino-5-hydroxymethyl-2-methylpyrimidine diphosphate + 2-(2-Carboxy-4-methylthiazol-5-yl)ethyl phosphate <=> Thiamin monophosphate. 4-Amino-5-hydroxymethyl-2-methylpyrimidine diphosphate + 2-(2-Carboxy-4-methylthiazol-5-yl)ethyl phosphate <=> Thiamin monophosphate + Diphosphate + CO2 (R10712, EC 2.5.1.3). Catalysed by thiamine-phosphate pyrophosphorylase: thiE (A6F68_02046).
(9) Thiamin monophosphate <=> Thiamin diphosphate. ATP + Thiamin monophosphate <=> ADP + Thiamin diphosphate (R00617, EC 2.7.4.16). Catalysed by thiamine-monophosphate kinase: thiL (A6F68_01438).

Reaction sequence 67 (genes listed for only part of it)
(1) D-Erythrose 4-phosphate <=> 4-Phospho-D-erythronate. Reaction R01825. No gene is listed for this step.
(2) 4-Phospho-D-erythronate <=> 2-Oxo-3-hydroxy-4-phosphobutanoate. Reaction R04210. No gene is listed for this step.
(3) 2-Oxo-3-hydroxy-4-phosphobutanoate <=> O-Phospho-4-hydroxy-L-threonine. O-Phospho-4-hydroxy-L-threonine + 2-Oxoglutarate <=> 2-Oxo-3-hydroxy-4-phosphobutanoate + L-Glutamate (R05085, EC 2.6.1.52). Catalysed by phosphoserine aminotransferase: serC.
(4) O-Phospho-4-hydroxy-L-threonine <=> 2-Amino-3-oxo-4-phosphonooxybutyrate. O-Phospho-4-hydroxy-L-threonine + NAD+ <=> 2-Amino-3-oxo-4-phosphonooxybutyrate + NADH + H+ (R05681, EC 1.1.1.262). Catalysed by 4-hydroxythreonine-4-phosphate dehydrogenase: pdxA1 (A6F68_01766).
(5) 2-Amino-3-oxo-4-phosphonooxybutyrate <=> 3-Amino-2-oxopropyl phosphate. 2-Amino-3-oxo-4-phosphonooxybutyrate <=> 3-Amino-2-oxopropyl phosphate + CO2 (R07406, EC 1.1.1.262). Catalysed by 4-hydroxythreonine-4-phosphate dehydrogenase: pdxA1.
(6) 3-Amino-2-oxopropyl phosphate <=> Pyridoxine phosphate. 3-Amino-2-oxopropyl phosphate + 1-Deoxy-D-xylulose 5-phosphate <=> Pyridoxine phosphate + Orthophosphate + 2 H2O (R05838, EC 2.6.99.2). Catalysed by pyridoxine 5-phosphate synthase: pdxJ (A6F68_01624).
(7) Pyridoxine phosphate <=> Pyridoxal phosphate. Pyridoxine phosphate + Oxygen <=> Hydrogen peroxide + Pyridoxal phosphate (R00278, EC 1.4.3.5). Catalysed by pyridoxamine 5'-phosphate oxidase: pdxH (A6F68_00387).

Reaction sequence 68 (genes listed for only part of it)
(1) Oxaloacetate + Propanoyl-CoA <=> 2-Methylcitrate. Reaction R00931. No gene is listed for this step.
(2) 2-Methylcitrate <=> 2-Methyl-trans-aconitate. Reaction R11263. No gene is listed for this step.
(3) 2-Methyl-trans-aconitate <=> (Z)-But-2-ene-1,2,3-tricarboxylate. Reaction R11264. No gene is listed for this step.
(4) (Z)-But-2-ene-1,2,3-tricarboxylate <=> (2S,3R)-3-Hydroxybutane-1,2,3-tricarboxylate. (2S,3R)-3-Hydroxybutane-1,2,3-tricarboxylate <=> (Z)-But-2-ene-1,2,3-tricarboxylate + H2O (R04425, EC 4.2.1.99). Catalysed by aconitate hydratase A / 2-methylisocitrate dehydratase: acnA.
(5) (2S,3R)-3-Hydroxybutane-1,2,3-tricarboxylate <=> Succinate. (2S,3R)-3-Hydroxybutane-1,2,3-tricarboxylate <=> Pyruvate + Succinate (R00409, EC 4.1.3.30). Catalysed by isocitrate/methylisocitrate lyase: A6F68_02056.
(6) Succinate <=> Fumarate. Reaction R02164 (sdhA, sdhB, sdhC, A6F68_01942), as in step 8 of reaction sequence 3.
(7) Fumarate <=> (S)-Malate. Reaction R01082 (fumB, fumC), as in step 9 of reaction sequence 3.
(8) (S)-Malate <=> Oxaloacetate. Reaction R00342 (mdh), as in step 10 of reaction sequence 3.

Reaction sequence 69 (genes listed for only part of it)
(1) L-Tyrosine <=> 3-(4-Hydroxyphenyl)pyruvate. L-Tyrosine + 2-Oxoglutarate <=> 3-(4-Hydroxyphenyl)pyruvate + L-Glutamate (R00734, EC 2.6.1.57, 2.6.1.9). Catalysed by histidinol-phosphate aminotransferase: hisC2; aromatic-amino-acid transaminase: aspC.
(2) 3-(4-Hydroxyphenyl)pyruvate <=> Homogentisate. 3-(4-Hydroxyphenyl)pyruvate + Oxygen <=> Homogentisate + CO2 (R02521, EC 1.13.11.27). Catalysed by 4-hydroxyphenylpyruvate dioxygenase: hpd (A6F68_00908).
(3) Homogentisate <=> 4-Maleylacetoacetate. Reaction R02519. No gene is listed for this step.
(4) 4-Maleylacetoacetate <=> 4-Fumarylacetoacetate (R03181, EC 5.2.1.2). Catalysed by maleylacetoacetate isomerase: nagL (A6F68_02489).
(5) 4-Fumarylacetoacetate <=> Acetoacetate + Fumarate. Acetoacetate + Fumarate <=> 4-Fumarylacetoacetate + H2O (R01364, EC 3.7.1.2). Catalysed by fumarylacetoacetate (FAA) hydrolase: A6F68_02490.

Reaction sequence 70
(1) Sulfate <=> Adenylyl sulfate. ATP + Sulfate <=> Diphosphate + Adenylyl sulfate (R00529, EC 2.7.7.4). Catalysed by bifunctional enzyme CysN/CysC: cysNC (A6F68_02516); sulfate adenylyltransferase subunit 2: cysD (A6F68_02515).
(2) Adenylyl sulfate <=> 3'-Phosphoadenylyl sulfate. ATP + Adenylyl sulfate <=> ADP + 3'-Phosphoadenylyl sulfate (R00509, EC 2.7.1.25). Catalysed by bifunctional enzyme CysN/CysC: cysNC.
(3) 3'-Phosphoadenylyl sulfate <=> Sulfite. Thioredoxin + 3'-Phosphoadenylyl sulfate <=> Thioredoxin disulfide + Sulfite + Adenosine 3',5'-bisphosphate (R02021, EC 1.8.4.8). Catalysed by phosphoadenosine phosphosulfate reductase: cysH (A6F68_01521).
(4) Sulfite <=> Hydrogen sulfide. Hydrogen sulfide + 3 NADP+ + 3 H2O <=> Sulfite + 3 NADPH + 3 H+ (R00858, EC 1.8.1.2). Catalysed by sulfite reductase (NADPH) hemoprotein beta-component: sir (A6F68_01523).

Reaction sequence 71 (genes listed for only part of it)
(1) AMP <=> IMP. Reaction R00181. No gene is listed for this step.
(2) IMP <=> Inosine. IMP + H2O <=> Inosine + Orthophosphate (R01126, EC 3.1.3.5). Catalysed by 5'-nucleotidase: yhcR (A6F68_00721); 5'/3'-nucleotidase: surE (A6F68_02475).
(3) From the substrate of step 1: AMP <=> Adenosine. AMP + H2O <=> Adenosine + Orthophosphate (R00183, EC 3.1.3.5). Catalysed by 5'-nucleotidase: yhcR; 5'/3'-nucleotidase: surE.
(4) Adenosine <=> Inosine. Adenosine + H2O <=> Inosine + Ammonia (R01560, EC 3.5.4.4). Catalysed by purine-nucleoside/S-methyl-5'-thioadenosine phosphorylase / adenosine deaminase: yfiH (A6F68_00614).
(5) Inosine <=> Hypoxanthine. Inosine + Orthophosphate <=> Hypoxanthine + alpha-D-Ribose 1-phosphate (R01863, EC 2.4.2.1). Catalysed by purine-nucleoside/S-methyl-5'-thioadenosine phosphorylase / adenosine deaminase: yfiH.
(6) Hypoxanthine <=> Xanthine. Reaction R01768 or R01769. No gene is listed for this step.
(7) Xanthine <=> Urate. Reaction R02103 or R02107. No gene is listed for this step.

Reaction sequence 72 (genes listed for only part of it)
(1) L-Methionine <=> S-Adenosyl-L-methionine. Orthophosphate + Diphosphate + S-Adenosyl-L-methionine <=> ATP + L-Methionine + H2O (R00177, EC 2.5.1.6). Catalysed by S-adenosylmethionine synthetase: metK (A6F68_00199).
(2) S-Adenosyl-L-methionine <=> S-Adenosyl-L-homocysteine. S-Adenosyl-L-methionine + DNA cytosine <=> S-Adenosyl-L-homocysteine + 5-Methylcytosine in DNA (R04858, EC 2.1.1.37). Catalysed by DNA (cytosine-5)-methyltransferase 1: dcm (A6F68_00134), bspRIM (A6F68_01132), haeIIIM (A6F68_01133), aplIM (A6F68_02848).
(3) S-Adenosyl-L-homocysteine <=> L-Homocysteine. S-Adenosyl-L-homocysteine + H2O <=> Adenosine + L-Homocysteine (R00192, EC 3.13.2.1). Catalysed by adenosylhomocysteinase: ahcY (A6F68_01914).
(4) L-Serine + L-Homocysteine <=> L-Cystathionine. Reaction R01290. No gene is listed for this step.

Reaction sequence 73 (genes listed for only part of it)
(1) Tetrahydrofolate <=> 5,10-Methylenetetrahydrofolate. 5,10-Methylenetetrahydrofolate + Glycine + H2O <=> Tetrahydrofolate + L-Serine (R00945, EC 2.1.2.1). Catalysed by glycine hydroxymethyltransferase: glyA1 (A6F68_02127).
(2) 5,10-Methylenetetrahydrofolate <=> 5,10-Methenyltetrahydrofolate. 5,10-Methylenetetrahydrofolate + NADP+ <=> 5,10-Methenyltetrahydrofolate + NADPH (R01220, EC 1.5.1.5). Catalysed by methylenetetrahydrofolate dehydrogenase (NADP+) / methenyltetrahydrofolate cyclohydrolase: folD (A6F68_00683).
(3) 5,10-Methenyltetrahydrofolate <=> 10-Formyltetrahydrofolate. 5,10-Methenyltetrahydrofolate + H2O <=> 10-Formyltetrahydrofolate + H+ (R01655, EC 3.5.4.9). Catalysed by methylenetetrahydrofolate dehydrogenase (NADP+) / methenyltetrahydrofolate cyclohydrolase: folD.
(4) 10-Formyltetrahydrofolate <=> Tetrahydrofolate. Reaction R00943. No gene is listed for this step.

Reaction sequence 74 (genes listed for only part of it)
(1) L-Valine <=> 3-Methyl-2-oxobutanoic acid. Reaction R01214 (ilvE), as in step 5 of reaction sequence 6.
(2) 3-Methyl-2-oxobutanoic acid <=> 2-Dehydropantoate. 5,10-Methylenetetrahydrofolate + 3-Methyl-2-oxobutanoic acid + H2O <=> Tetrahydrofolate + 2-Dehydropantoate (R01226, EC 2.1.2.11). Catalysed by 3-methyl-2-oxobutanoate hydroxymethyltransferase: panB (A6F68_02065).
(3) 2-Dehydropantoate <=> (R)-Pantoate. Reaction R02472. No gene is listed for this step.
(4) New starting compound: L-Aspartate <=> beta-Alanine. Reaction R00489. No gene is listed for this step.
(5) (R)-Pantoate + beta-Alanine <=> Pantothenate. ATP + (R)-Pantoate + beta-Alanine <=> AMP + Diphosphate + Pantothenate (R02473, EC 6.3.2.1). Catalysed by pantoate--beta-alanine ligase: panC (A6F68_00608).

Reaction sequence 75 (genes listed for only part of it)
(1) Pimeloyl-[acyl-carrier protein] <=> 8-Amino-7-oxononanoate. Pimeloyl-[acyl-carrier protein] + L-Alanine <=> 8-Amino-7-oxononanoate + Acyl-carrier protein + CO2 (R10124, EC 2.3.1.47). Catalysed by 8-amino-7-oxononanoate synthase: bioF (A6F68_00244).
(2) New starting compound: Pimeloyl-CoA <=> 8-Amino-7-oxononanoate. Pimeloyl-CoA + L-Alanine <=> 8-Amino-7-oxononanoate + CoA + CO2 (R03210, EC 2.3.1.47). Catalysed by 8-amino-7-oxononanoate synthase: bioF.
(3) 8-Amino-7-oxononanoate <=> 7,8-Diaminononanoate. Reaction R03231. No gene is listed for this step.
(4) 7,8-Diaminononanoate <=> Dethiobiotin. Reaction R03182. No gene is listed for this step.
(5) Dethiobiotin <=> Biotin. Dethiobiotin + Sulfur donor + 2 S-Adenosyl-L-methionine + 2 e- + 2 H+ <=> Biotin + 2 L-Methionine + 2 5'-Deoxyadenosine (R01078, EC 2.8.1.6). Catalysed by biotin synthase: bioB (A6F68_01893).

Reaction sequence 76 (genes listed for only part of it)
(1) Pyruvate <=> (R)-2-Methylmalate. Reaction R07399. No gene is listed for this step.
(2) (R)-2-Methylmalate <=> 2-Methylmaleate. (R)-2-Methylmalate <=> 2-Methylmaleate + H2O (R03896, EC 4.2.1.35). Catalysed by 3-isopropylmalate/(R)-2-methylmalate dehydratase large subunit: leuC, leuC1; 3-isopropylmalate/(R)-2-methylmalate dehydratase small subunit: leuD, leuD1.
(3) 2-Methylmaleate <=> D-erythro-3-Methylmalate. 2-Methylmaleate + H2O <=> D-erythro-3-Methylmalate (R03898, EC 4.2.1.35). Catalysed by 3-isopropylmalate/(R)-2-methylmalate dehydratase large subunit: leuC, leuC1; 3-isopropylmalate/(R)-2-methylmalate dehydratase small subunit: leuD, leuD1.
(4) D-erythro-3-Methylmalate <=> 2-Oxobutanoate. 2-Oxobutanoate + CO2 + NADH + H+ <=> D-erythro-3-Methylmalate + NAD+ (R00994, EC 1.1.1.85). Catalysed by 3-isopropylmalate dehydrogenase: leuB_1, leuB_2.

Reaction sequence 77 (genes listed for only part of it)
(1) D-Galactonate <=> 2-Dehydro-3-deoxy-D-galactonate. Reaction R03033. No gene is listed for this step.
(2) 2-Dehydro-3-deoxy-D-galactonate <=> 2-Dehydro-3-deoxy-6-phospho-D-galactonate. ATP + 2-Dehydro-3-deoxy-D-galactonate <=> ADP + 2-Dehydro-3-deoxy-6-phospho-D-galactonate (R03387, EC 2.7.1.58). Catalysed by 2-dehydro-3-deoxygalactonokinase: A6F68_00756, A6F68_00796.
(3) 2-Dehydro-3-deoxy-6-phospho-D-galactonate <=> D-Glyceraldehyde 3-phosphate. 2-Dehydro-3-deoxy-6-phospho-D-galactonate <=> Pyruvate + D-Glyceraldehyde 3-phosphate (R01064, EC 4.1.2.21). Catalysed by 2-dehydro-3-deoxyphosphogalactonate aldolase: dgoA (A6F68_00757).
(4) D-Glyceraldehyde 3-phosphate <=> 3-Phospho-D-glyceroyl phosphate. Reaction R01061 (gapA), as in step 3 of reaction sequence 51.
(5) 3-Phospho-D-glyceroyl phosphate <=> 3-Phospho-D-glycerate. Reaction R01512. No gene is listed for this step.

Reaction sequence 78 (genes listed for only part of it)
(1) L-Arginine <=> N2-Succinyl-L-arginine. Succinyl-CoA + L-Arginine <=> CoA + N2-Succinyl-L-arginine (R00832, EC 2.3.1.109). Catalysed by arginine N-succinyltransferase: astA (A6F68_01760).
(2) N2-Succinyl-L-arginine <=> N2-Succinyl-L-ornithine. N2-Succinyl-L-arginine + 2 H2O <=> N2-Succinyl-L-ornithine + CO2 + 2 Ammonia (R04189, EC 3.5.3.23). Catalysed by succinylarginine dihydrolase: astB (A6F68_01759).
(3) N2-Succinyl-L-ornithine <=> N-Succinyl-L-glutamate 5-semialdehyde. Reaction R04217. No gene is listed for this step.
(4) N-Succinyl-L-glutamate 5-semialdehyde <=> N-Succinyl-L-glutamate. N-Succinyl-L-glutamate 5-semialdehyde + NAD+ + H2O <=> N-Succinyl-L-glutamate + NADH + H+ (R05049, EC 1.2.1.71). Catalysed by succinylglutamic semialdehyde dehydrogenase: astD (A6F68_02754).
(5) N-Succinyl-L-glutamate <=> L-Glutamate. Reaction R00411. No gene is listed for this step.

Reaction sequence 79 (genes listed for only part of it)
(1) 5-(2-Hydroxyethyl)-4-methylthiazole <=> 4-Methyl-5-(2-phosphooxyethyl)thiazole. Reaction R04448. No gene is listed for this step.
(2) New starting compound: 4-Amino-5-hydroxymethyl-2-methylpyrimidine <=> 4-Amino-2-methyl-5-(phosphooxymethyl)pyrimidine. ATP + 4-Amino-5-hydroxymethyl-2-methylpyrimidine <=> ADP + 4-Amino-2-methyl-5-(phosphooxymethyl)pyrimidine (R03471, EC 2.7.1.49). Catalysed by hydroxymethylpyrimidine/phosphomethylpyrimidine kinase: thiD.
(3) 4-Amino-2-methyl-5-(phosphooxymethyl)pyrimidine <=> 4-Amino-5-hydroxymethyl-2-methylpyrimidine diphosphate. Reaction R04509 (thiD), as in step 7 of reaction sequence 66.
(4) 4-Amino-5-hydroxymethyl-2-methylpyrimidine diphosphate + 4-Methyl-5-(2-phosphooxyethyl)thiazole <=> Thiamin monophosphate. 4-Amino-5-hydroxymethyl-2-methylpyrimidine diphosphate + 4-Methyl-5-(2-phosphooxyethyl)thiazole <=> Diphosphate + Thiamin monophosphate (R03223, EC 2.5.1.3). Catalysed by thiamine-phosphate pyrophosphorylase: thiE.

Reaction sequence 80 (genes listed for only part of it)
(1) Dimethylallyl diphosphate + Isopentenyl diphosphate <=> Geranyl diphosphate. Dimethylallyl diphosphate + Isopentenyl diphosphate <=> Diphosphate + Geranyl diphosphate (R01658, EC 2.5.1.1). Catalysed by farnesyl diphosphate synthase: ispA (A6F68_02109).
(2) Geranyl diphosphate + Isopentenyl diphosphate <=> trans,trans-Farnesyl diphosphate. Geranyl diphosphate + Isopentenyl diphosphate <=> Diphosphate + trans,trans-Farnesyl diphosphate (R02003, EC 2.5.1.10). Catalysed by farnesyl diphosphate synthase: ispA.
(3) trans,trans-Farnesyl diphosphate + Isopentenyl diphosphate <=> Geranylgeranyl diphosphate. Reaction R02061. No gene is listed for this step.

Reaction sequence 81 (genes listed for only part of it)
(1) Phosphoenolpyruvate <=> Oxaloacetate. Orthophosphate + Oxaloacetate <=> H2O + Phosphoenolpyruvate + CO2 (R00345, EC 4.1.1.31). Catalysed by phosphoenolpyruvate carboxylase: ppc (A6F68_00985).
(2) Oxaloacetate <=> L-Aspartate. Reaction R00355. No gene is listed for this step.
(3) L-Aspartate <=> Oxaloacetate. Reaction R00355. No gene is listed for this step.
(4) Oxaloacetate <=> Phosphoenolpyruvate. ATP + Oxaloacetate <=> ADP + Phosphoenolpyruvate + CO2 (R00341, EC 4.1.1.49). Catalysed by phosphoenolpyruvate carboxykinase (ATP): pckA (A6F68_01576).

Reaction sequence 82 (genes listed for only part of it)
(1) D-Galactose <=> alpha-D-Galactose (R10619, EC 5.1.3.3). Catalysed by aldose 1-epimerase: mro (A6F68_00794).
(2) alpha-D-Galactose <=> alpha-D-Galactose 1-phosphate. Reaction R01092. No gene is listed for this step.
(3) alpha-D-Galactose 1-phosphate + UDP-glucose <=> UDP-alpha-D-galactose + D-Glucose 1-phosphate. Reaction R00955. No gene is listed for this step.
(4) UDP-alpha-D-galactose <=> UDP-glucose. UDP-glucose <=> UDP-alpha-D-galactose (R00291, EC 5.1.3.2). Catalysed by UDP-glucose 4-epimerase: galE (A6F68_00028).

Reaction sequence 83
(1) Palmitoyl-CoA + L-Serine <=> 3-Dehydrosphinganine. Palmitoyl-CoA + L-Serine <=> 3-Dehydrosphinganine + CoA + CO2 (R01281, EC 2.3.1.50). Catalysed by serine palmitoyltransferase: bioF.

The pathway described above: Metabolic pathways - Tsuneonella dongtanensis
KEGG pathway ado01100
